Arginine and proline metabolism in Streptococcus pyogenes serotype M49 (strain NZ131)
Subsystem of Path2Models BMID000000140874, a genome-scale metabolic model of Streptococcus pyogenes serotype M49 (strain NZ131). It holds 18 reactions and 20 genes.
The model assigns no subsystems; reactions are grouped by the KEGG pathway of their KEGG reaction, so a group may be only a fragment of its pathway. Arrows are two-way because the pipeline did not curate directions.

reaction | equation | compartment | EC | gene rule | PMID
MNXR32767_i: L-Glutamate:ammonia ligase (ADP-forming) | H(+) + L-glutamine zwitterion + ADP + phosphate <=> NH4(+) + ATP + L-glutamate | intracellular | 6.3.1.2 | Spy49_1550c or MetaCyc_GC4Q_1705_MONOMER | -
MNXR32778_i: ATP:L-glutamate 5-phosphotransferase | ATP + L-glutamate <=> L-gamma-glutamyl phosphate(2-) + ADP | intracellular | 2.7.2.11 | Spy49_1296c or MetaCyc_GC4Q_1472_MONOMER | -
MNXR2454_i: L-glutamate-5-semialdehyde:NADP+ 5-oxidoreductase (phosphorylating) | H(+) + L-gamma-glutamyl phosphate(2-) + NADPH <=> L-glutamic 5-semialdehyde zwitterion + NADP(+) + phosphate | intracellular | 1.2.1.41 | Spy49_1295c or MetaCyc_GC4Q_1471_MONOMER | -
MNXR2453_i: R03314 | H(+) + H2O + (S)-1-pyrroline-5-carboxylate <=> L-glutamic 5-semialdehyde zwitterion | intracellular | - | - | -
MNXR55820_i: L-Proline:NADP+ 5-oxidoreductase | 2 H(+) + (S)-1-pyrroline-5-carboxylate + NADPH <=> L-proline + NADP(+) | intracellular | 1.5.1.2 | Spy49_0100 or MetaCyc_GC4Q_321_MONOMER | -
MNXR3012_i: trans-4-Hydroxy-L-proline:NADP+ 5-oxidoreductase | H(+) + H(+) + NADPH + 1-pyrroline-3-hydroxy-5-carboxylate <=> NADP(+) + trans-4-hydroxy-L-proline zwitterion | intracellular | 1.5.1.12, 1.5.1.2 | Spy49_0100 | -
MNXR3011_i: trans-4-Hydroxy-L-proline:NAD+ 5-oxidoreductase | H(+) + H(+) + NADH(2-) + 1-pyrroline-3-hydroxy-5-carboxylate <=> NAD(+) + trans-4-hydroxy-L-proline zwitterion | intracellular | 1.5.1.12, 1.5.1.2 | Spy49_0100 | -
MNXR59472_i: trans-4-Hydroxy-L-proline:(acceptor) oxidoreductase | H(+) + FADH2 + 1-pyrroline-3-hydroxy-5-carboxylate <=> trans-4-hydroxy-L-proline zwitterion + FAD | intracellular | 1.5.-.-, 1.5.1.12, 1.5.99.8 | Spy49_0100 | -
MNXR4062_i: L-Proline:NAD+ 5-oxidoreductase | H(+) + H(+) + NADH(2-) + (S)-1-pyrroline-5-carboxylate <=> L-proline + NAD(+) | intracellular | 1.5.1.2, 1.5.99.8 | Spy49_0100 | -
MNXR56693_i: L-proline:(acceptor) oxidoreductase | H(+) + AH2 + (S)-1-pyrroline-5-carboxylate <=> L-proline + an oxidized electron acceptor | intracellular | 1.5.99.8 | Spy49_0100 | -
MNXR7577_i: L-Arginine,NADPH:oxygen oxidoreductase (nitric-oxide-forming) | 4 H2O + 2 L-citrulline zwitterion + 2 nitric oxide + 3 NADP(+) <=> H(+) + 4 dioxygen + 3 NADPH + 2 L-argininium(1+) | intracellular | 1.14.13.165, 1.14.13.39 | Spy49_1197c | -
MNXR777_i: L-Arginine iminohydrolase | H2O + L-argininium(1+) <=> NH4(+) + L-citrulline zwitterion | intracellular | 3.5.3.15, 3.5.3.6 | Spy49_1197c or MetaCyc_GC4Q_1367_MONOMER | -
MNXR3940_i: Carbamoyl-phosphate:L-ornithine carbamoyltransferase | H(+) + L-citrulline zwitterion + phosphate <=> L-ornithinium(1+) + carbamoyl phosphate(2-) | intracellular | 2.1.3.3 | Spy49_1195c or MetaCyc_GC4Q_1365_MONOMER | -
MNXR1064_i: ATP:carbamate phosphotransferase | 2 H(+) + carbamoyl phosphate(2-) + ADP <=> CO(2) + NH4(+) + ATP | intracellular | 2.7.2.2 | Spy49_1192c or MetaCyc_GC4Q_1362_MONOMER | -
MNXR6370_i: Carbon-dioxide:ammonia ligase (ADP-forming,carbamate-phosphorylating) | 3 H(+) + carbamoyl phosphate(2-) + 2 ADP + phosphate <=> CO(2) + NH4(+) + H2O + 2 ATP | intracellular | 6.3.4.16 | Spy49_1192c | -
MNXR55041_i: 4-Guanidinobutanamide amidohydrolase | H2O + 4-guanidiniumylbutanamide(1+) <=> 4-guanidinobutanoic acid zwitterion + NH4(+) | intracellular | 3.5.1.4 | Spy49_0714 | -
MNXR32746_i: L-Glutamine amidohydrolase | H2O + L-glutamine zwitterion <=> NH4(+) + L-glutamate | intracellular | 1.4.1.13, 1.4.7.1, 3.5.1.2, 3.5.1.38, 4.3.3.6, 6.3.5.4, 6.3.5.5 | Spy49_1550c | -
MNXR56317_i: D-4-Hydroxy-2-oxoglutarate glyoxylate-lyase | pyruvate + glyoxylate <=> D-4-hydroxy-2-oxoglutarate | intracellular | 4.1.1.3, 4.1.2.14, 4.1.3.16 | Spy49_0923 or Spy49_0926 or Spy49_0933 or Spy49_0939 or Spy49_0533 | -